sucrose degradation III (sucrose invertase) in Diaphorobacter nitroreducens
Subsystem of Diaphorobacter-nitroreducens (paromita98/RECONSTRUCTION-OF-GENOME-SCALE-METABOLIC-MODEL), a genome-scale metabolic model of Diaphorobacter nitroreducens. It holds 7 reactions and 1 gene.

reaction | equation | compartment | EC | gene rule | PMID
ATP:D-glucose 6-phosphotransferase | D-Glucose + ATP -> H+ + ADP + D-glucose-6-phosphate | cytosol | 2.7.1.1, 2.7.1.2 | - | -
D-glucose-6-phosphate aldose-ketose-isomerase | D-glucose-6-phosphate <-> D-fructose-6-phosphate | cytosol | 5.3.1.9 | NZ_CP016278_1_2470790_2469285 | -
beta-D-Glucose 6-phosphate ketol-isomerase | beta-D-Glucose 6-phosphate <-> D-fructose-6-phosphate | cytosol | 5.3.1.9 | NZ_CP016278_1_2470790_2469285 | -
alpha-D-Glucose 6-phosphate ketol-isomerase | D-glucose-6-phosphate <-> beta-D-Glucose 6-phosphate | cytosol | 5.3.1.9 | NZ_CP016278_1_2470790_2469285 | -
ATP:beta-D-glucose 6-phosphotransferase | ATP + beta-D-Glucose -> H+ + ADP + beta-D-Glucose 6-phosphate | cytosol | 2.7.1.1, 2.7.1.2 | - | -
ATP:alpha-D-glucose 6-phosphotransferase | ATP + ALPHA-D-GLUCOSE -> H+ + ADP + 6-O-phosphonato-alpha-D-glucopyranose | cytosol | 2.7.1.1, 2.7.1.2 | - | -
alpha-D-Glucose 6-phosphate ketol-isomerase | 6-O-phosphonato-alpha-D-glucopyranose <-> 6-O-phosphonato-beta-D-fructofuranose | cytosol | 5.3.1.9 | NZ_CP016278_1_2470790_2469285 | -